One subsystem of AGORA2 Helicobacter pylori Shi470, a genome-scale metabolic model of Helicobacter pylori Shi470, version 2.01: 9 reactions and 11 genes.
Reactions are grouped by the subsystem they have in other AGORA2 strains.

1. Mannose-1-Phosphate Guanylyltransferase (GDP), EC 2.7.7.22
   GDP + proton + D-Mannose 1-phosphate -> GDP-alpha-D-mannose(2-) + hydrogenphosphate  (cytoplasm)
   Genes: HPSH_RS00215 or HPSH_RS00215

2. GDP-D-Mannose Dehydratase, EC 4.2.1.47
   GDP-alpha-D-mannose(2-) -> GDP-4-dehydro-6-deoxy-alpha-D-mannose(2-) + Water  (cytoplasm)
   Genes: HPSH_RS00220 or WP_000659858.1

3. GDP-L-Fucose Synthase, EC 1.1.1.271
   GDP-4-dehydro-6-deoxy-alpha-D-mannose(2-) + proton + Nicotinamide adenine dinucleotide phosphate - reduced -> GDP-L-fucose(2-) + Nicotinamide adenine dinucleotide phosphate  (cytoplasm)
   Genes: HPSH_RS00225

4. Phosphomannomutase, EC 5.4.2.8
   D-Mannose 1-phosphate <-> D-Mannose 6-phosphate  (cytoplasm)
   Genes: HPSH_RS06230

5. Mannose-6-Phosphate Isomerase, EC 5.3.1.8
   D-Mannose 6-phosphate <-> D-Fructose 6-phosphate  (cytoplasm)
   Genes: HPSH_RS00215

6. salicylaldehyde:NAD+ oxidoreductase
   Water + Nicotinamide adenine dinucleotide + Salicylaldehyde <-> 2 proton + Nicotinamide adenine dinucleotide - reduced + Salicylic acid, o-Hydroxybenzoic acid  (cytoplasm)
   Genes: WP_000860909.1 or HPSH_RS05785

7. xylose isomerase, EC 5.3.1.5
   D-glucose <-> D-Fructose  (cytoplasm)
   Genes: HPSH_RS05675 or WP_000957649.1

8. Ketohexokinase, EC 2.7.1.3
   ATP + D-Fructose -> ADP + D-Fructose 1-phosphate + proton  (cytoplasm)
   Genes: WP_041199607.1

9. D-Fructose 1-Phosphate D-Glyceraldehyde-3-Phosphate-Lyase, EC 4.1.2.13
   D-Fructose 1-phosphate <-> Dihydroxyacetone phosphate + D-Glyceraldehyde  (cytoplasm)
   Genes: HPSH_RS00845

Subsystem: Fructose and mannose metabolism